Fusarium_vanettenii_77-13-4_GCF_000151355.1-O--120.1550486941573 (zoey-rw/soil_microbe_GEMs): Vitamin B6 metabolism
Organism: Fusarium vanettenii
3 reactions and 4 genes.
The model file names no subsystems; reactions are grouped by the subsystem or pathway that their identifiers have in BiGG, VMH, KEGG or MetaCyc, so a group may be only a fragment of its pathway.

1. ATP:pyridoxal 5'-phosphotransferase (2.7.1.35) (UF01332_C)
   ATP(4-) + pyridoxaminium(1+) -> ADP(3-) + H+ + pyridoxamine 5'-phosphate(1-)  (cytosol)
   Genes: XP_003054210.1
   KEGG R02493

2. Pyridoxamine-5'-phosphate:oxygen oxidoreductase (deaminating) (1.4.3.5) (UF00756_C)
   H2O + dioxygen + pyridoxamine 5'-phosphate(1-) -> hydrogen peroxide + ammonium + pyridoxal 5'-phosphate(2-)  (cytosol)
   Genes: XP_003040059.1 or XP_003046125.1
   KEGG R00277

3. D-ribulose 5-phosphate.D-glyceraldehyde 3-phosphate pyridoxal 5'-phosphate-lyase (4.3.3.6) (UF02142_C)
   D-glyceraldehyde 3-phosphate(2-) + L-glutamine zwitterion + aldehydo-D-ribose 5-phosphate(2-) <-> L-glutamate + 3 H2O + H+ + phosphate + pyridoxal 5'-phosphate(2-)  (cytosol)
   Genes: XP_003046404.1
   KEGG R07456